sulfate activation for sulfonation in an organism or community that the file does not name
Subsystem of Andres (Talon-Jost/SynCom), a genome-scale metabolic model of an organism or community that the file does not name. It holds 4 reactions and 2 genes.

reaction | equation | compartment | EC | gene rule | PMID
ATP:sulfate adenylyltransferase | ATP + Sulfate ⇌ PPi + APS | cytosol | 2.7.7.4 | gnl_DSMZ_unitig_0_quiver_consensus_1080951_1081856 and gnl_DSMZ_unitig_0_quiver_consensus_1082359_1084254 | -
ATP:adenylylsulfate 3'-phosphotransferase | ATP + APS → H+ + ADP + 3-phosphoadenylylsulfate | cytosol | 2.7.1.25 | gnl_DSMZ_unitig_0_quiver_consensus_1082359_1084254 | -
ATP:selenate adenylyltransferase | ATP + Selenate → PPi + H+ + Adenylylselenate | cytosol | 2.7.7.4 | gnl_DSMZ_unitig_0_quiver_consensus_1080951_1081856 and gnl_DSMZ_unitig_0_quiver_consensus_1082359_1084254 | -
ATP:adenylylsulfate 3'-phosphotransferase | ATP + Adenylylselenate → H+ + ADP + 3'-Phosphoadenylylselenate | cytosol | 2.7.1.25 | gnl_DSMZ_unitig_0_quiver_consensus_1082359_1084254 | -